Path2Models BMID000000141582: One carbon pool by folate
Organism: Polaromonas naphthalenivorans (strain CJ2)
25 reactions and 23 genes.
The model assigns no subsystems; reactions are grouped by the KEGG pathway of their KEGG reaction, so a group may be only a fragment of its pathway. Arrows are two-way because the pipeline did not curate directions.

reaction | equation | compartment | EC | gene rule | PMID
MNXR5095_i: 5,10-Methylenetetrahydrofolate:dUMP C-methyltransferase | (6R)-5,10-methylenetetrahydrofolate + dUMP <=> dTMP + dihydrofolate(2-) | intracellular | 2.1.1.45 | Pnap_2772 or MetaCyc_GJ8X_2809_MONOMER | -
MNXR14705_i: 5,6,7,8-tetrahydrofolate:NAD+ oxidoreductase | H(+) + NADH(2-) + dihydrofolate(2-) <=> (6S)-5,6,7,8-tetrahydrofolate + NAD(+) | intracellular | 1.5.1.3 | Pnap_2773 | -
MNXR14999_i: dihydrofolate:NAD+ oxidoreductase | H(+) + NADH(2-) + folate <=> dihydrofolate(2-) + NAD(+) | intracellular | 1.5.1.3 | Pnap_2773 | -
MNXR1561_i: 5,6,7,8-tetrahydrofolate:NADP+ oxidoreductase | H(+) + dihydrofolate(2-) + NADPH <=> NADP(+) + (6S)-5,6,7,8-tetrahydrofolate | intracellular | 1.5.1.3 | Pnap_2773 or MetaCyc_GJ8X_2810_MONOMER | -
MNXR2269_i: dihydrofolate:NADP+ oxidoreductase | H(+) + NADPH + folate <=> dihydrofolate(2-) + NADP(+) | intracellular | 1.5.1.3 | Pnap_2773 | -
MNXR3645_i: 5-methyltetrahydrofolate:NADP+ oxidoreductase | H(+) + (6R)-5,10-methylenetetrahydrofolate + NADPH <=> 5-methyltetrahydrofolate(2-) + NADP(+) | intracellular | 1.5.1.20, 1.7.99.5 | Pnap_0491 | -
MNXR3495_i: 5-Methyltetrahydrofolate:L-homocysteine S-methyltransferase | L-methionine zwitterion + (6S)-5,6,7,8-tetrahydrofolate <=> homocysteine zwitterion + 5-methyltetrahydrofolate(2-) | intracellular | 2.1.1.13, 2.1.1.14 | Pnap_0115 or Pnap_0117 or MetaCyc_GJ8X_117_MONOMER | -
MNXR3644_i: 5-methyltetrahydrofolate:NAD+ oxidoreductase | H(+) + NADH(2-) + (6R)-5,10-methylenetetrahydrofolate <=> 5-methyltetrahydrofolate(2-) + NAD(+) | intracellular | 1.5.1.20 | Pnap_0491 or MetaCyc_GJ8X_498_MONOMER | -
MNXR8683_i: 5-methyltetrahydrofolate:ferredoxin oxidoreductase | 2 H(+) + 2 reduced ferredoxin + (6R)-5,10-methylenetetrahydrofolate <=> 2 oxidized ferredoxin + 5-methyltetrahydrofolate(2-) | intracellular | 1.5.7.1 | Pnap_0491 | -
MNXR15078_i: Trimethylsulfonium:tetrahydrofolate N-methyltransferase | H(+) + 5-methyltetrahydrofolate(2-) + dimethyl sulfide <=> trimethylsulfonium + (6S)-5,6,7,8-tetrahydrofolate | intracellular | 2.1.1.19 | - | -
MNXR2551_i: 10-Formyltetrahydrofolate:5'-phosphoribosylglycinamide formyltransferase | H(+) + N(2)-formyl-N(1)-(5-phospho-D-ribosyl)glycinamide(2-) + (6S)-5,6,7,8-tetrahydrofolate <=> 10-formyltetrahydrofolate(2-) + N(1)-(5-phospho-D-ribosyl)glycinamide(1-) | intracellular | 2.1.2.2 | Pnap_3222 or Pnap_3571 or Pnap_3358 or MetaCyc_GJ8X_3269_MONOMER | -
MNXR588_i: 10-Formyltetrahydrofolate:5'-phosphoribosyl-5-amino-4-imidazolecarboxamide formyltransferase | 10-formyltetrahydrofolate(2-) + 5-amino-1-(5-phospho-D-ribosyl)imidazole-4-carboxamide(2-) <=> 5-formamido-1-(5-phospho-D-ribosyl)imidazole-4-carboxamide(2-) + (6S)-5,6,7,8-tetrahydrofolate | intracellular | 2.1.2.3 | Pnap_3358 or Pnap_3222 or Pnap_3571 or MetaCyc_GJ8X_3406_MONOMER | -
MNXR2619_i: 5,10-Methylenetetrahydrofolate:glycine hydroxymethyltransferase | (6R)-5,10-methylenetetrahydrofolate + H2O + glycine <=> L-serine + (6S)-5,6,7,8-tetrahydrofolate | intracellular | 2.1.2.1 | Pnap_2907 or Pnap_2683 or MetaCyc_GJ8X_520_MONOMER or MetaCyc_GJ8X_2947_MONOMER | -
MNXR55550_i: S-aminomethyldihydrolipoylprotein:(6S)-tetrahydrofolate aminomethyltransferase (ammonia-forming) | NH4(+) + dihydrolipoylprotein + (6R)-5,10-methylenetetrahydrofolate <=> (6S)-5,6,7,8-tetrahydrofolate + S(8)-aminomethyldihydrolipoylprotein | intracellular | 2.1.2.10 | Pnap_2683 or Pnap_2907 | -
MNXR2317_i: 10-Formyltetrahydrofolate amidohydrolase | H2O + 10-formyltetrahydrofolate(2-) <=> H(+) + formate + (6S)-5,6,7,8-tetrahydrofolate | intracellular | 3.5.1.10 | Pnap_0297 or MetaCyc_GJ8X_298_MONOMER | -
MNXR2319_i: Formate:tetrahydrofolate ligase (ADP-forming) | ATP + formate + (6S)-5,6,7,8-tetrahydrofolate <=> 10-formyltetrahydrofolate(2-) + ADP + phosphate | intracellular | 3.5.4.9, 6.3.4.3 | Pnap_3222 or Pnap_3358 or Pnap_3571 or MetaCyc_GJ8X_1806_MONOMER | -
MNXR3641_i: 5,10-Methenyltetrahydrofolate 5-hydrolase (decyclizing) | H2O + (6R)-5,10-methenyltetrahydrofolate <=> H(+) + 10-formyltetrahydrofolate(2-) | intracellular | 3.5.4.9, 6.3.4.3 | Pnap_1778 or MetaCyc_GJ8X_1806_MONOMER | -
MNXR55425_i: 10-Formyltetrahydrofolate:L-methionyl-tRNA N-formyltransferase | (6S)-5,6,7,8-tetrahydrofolate + N-formylmethionyl-tRNA(fMet) <=> 10-formyltetrahydrofolate(2-) + Met-tRNA(Met) | intracellular | 2.1.2.9 | Pnap_3877 | -
MNXR15637_i: R04326 | H2O + N(1)-(5-phospho-D-ribosyl)glycinamide(1-) + (6R)-5,10-methenyltetrahydrofolate <=> 2 H(+) + N(2)-formyl-N(1)-(5-phospho-D-ribosyl)glycinamide(2-) + (6S)-5,6,7,8-tetrahydrofolate | intracellular | 2.1.2.2 | Pnap_3222 or Pnap_3571 | -
MNXR14706_i: 5,6,7,8-tetrahydrofolate:NAD+ oxidoreductase | 2 H(+) + 2 NADH(2-) + folate <=> (6S)-5,6,7,8-tetrahydrofolate + 2 NAD(+) | intracellular | 1.5.1.3 | Pnap_2773 | -
MNXR3643_i: 5,10-methylenetetrahydrofolate:NAD+ oxidoreductase | (6R)-5,10-methylenetetrahydrofolate + NAD(+) <=> NADH(2-) + (6R)-5,10-methenyltetrahydrofolate | intracellular | 1.5.1.15, 1.5.1.5 | Pnap_1778 or MetaCyc_GJ8X_1806_MONOMER | -
MNXR3642_i: 5,10-methylenetetrahydrofolate:NADP+ oxidoreductase | (6R)-5,10-methylenetetrahydrofolate + NADP(+) <=> (6R)-5,10-methenyltetrahydrofolate + NADPH | intracellular | 1.5.1.5 | Pnap_1778 or MetaCyc_GJ8X_1806_MONOMER | -
MNXR55428_i: S-Aminomethyldihydrolipoylprotein:(6S)-tetrahydrofolate aminomethyltransferase (ammonia-forming) | H2O + (6R)-5,10-methenyltetrahydrofolate <=> H(+) + 5-Formyltetrahydrofolate | intracellular | 2.1.2.10 | Pnap_2683 | -
MNXR14707_i: 5,6,7,8-tetrahydrofolate:NADP+ oxidoreductase | 2 H(+) + 2 NADPH + folate <=> 2 NADP(+) + (6S)-5,6,7,8-tetrahydrofolate | intracellular | 1.5.1.3 | Pnap_2773 | -
MNXR14750_i: 5,10-Methylenetetrahydrofolate:D-alanine 2-hydroxymethyltransferase | D-alanine zwitterion + (6R)-5,10-methylenetetrahydrofolate + H2O <=> 2-methylserine zwitterion + (6S)-5,6,7,8-tetrahydrofolate | intracellular | 2.1.2.7 | Pnap_2683 or Pnap_2907 | -

Genes: Pnap_3222, Pnap_3571, Pnap_3358, MetaCyc_GJ8X_3269_MONOMER, MetaCyc_GJ8X_3406_MONOMER, Pnap_2772, MetaCyc_GJ8X_2809_MONOMER, Pnap_2907, Pnap_2683, MetaCyc_GJ8X_520_MONOMER, MetaCyc_GJ8X_2947_MONOMER, Pnap_0115, Pnap_0117, MetaCyc_GJ8X_117_MONOMER, Pnap_0297, MetaCyc_GJ8X_298_MONOMER, Pnap_2773, MetaCyc_GJ8X_2810_MONOMER, Pnap_0491, MetaCyc_GJ8X_498_MONOMER, Pnap_1778, MetaCyc_GJ8X_1806_MONOMER, Pnap_3877